One subsystem of G62_gf (liaochen1988/Deep_learning_metabolomics_Sergei), a genome-scale metabolic model of an organism or community that the file does not name: 3 reactions.
The model file names no subsystems; reactions are grouped by the subsystem or pathway that their identifiers have in BiGG, VMH, KEGG or MetaCyc, so a group may be only a fragment of its pathway.

1. Benzoylsuccinyl-CoA thiolase
   CoA + 4 H+ + O-Succinylbenzoyl-CoA ⇌ Benzoyl-CoA + Succinyl-CoA  (cytosol)
   MetaNetX MNXR96324

2. Benzaldehyde dehydrogenase, EC 1.2.1.28, 1.2.1.29
   Benzaldehyde + H2O + NAD+ ⇌ Benzoate + 2 H+ + NADH  (cytosol)
   Rhea 11840, 11841; KEGG R01419, R01486; MetaNetX MNXR96365

3. Benzoate CoA ligase, EC 6.2.1.25
   ATP + Benzoate + CoA + 4 H+ → AMP + Benzoyl-CoA + Diphosphate  (cytosol)
   Rhea 10132, 10133; KEGG R01422; MetaNetX MNXR96223

Subsystem: Aromatic Compound degradation